One subsystem of SRR9220133.asm1 (Gibbons-Lab/2021_microbiome_course_data), a genome-scale metabolic model of an organism or community that the file does not name: 8 reactions and 10 genes.
The model file names no subsystems; reactions are grouped by the subsystem or pathway that their identifiers have in BiGG, VMH, KEGG or MetaCyc, so a group may be only a fragment of its pathway.

1. CAt6
   Calcium [cytosol] + Sodium [extracellular space] <=> Calcium [extracellular space] + Sodium [cytosol]
   Genes: k141_139_222

2. 2-dehydro-3-deoxy-D-gluconate transport via proton symport, reversible
   2-Dehydro-3-deoxy-D-gluconate [extracellular space] + H+ [extracellular space] => 2-Dehydro-3-deoxy-D-gluconate [cytosol] + H+ [cytosol]
   Genes: k141_95_61

3. GALt2_3
   Beta D-Galactose [extracellular space] + H+ [extracellular space] => Beta D-Galactose [cytosol] + H+ [cytosol]

4. NAt6
   H+ [extracellular space] + Sodium [extracellular space] => H+ [cytosol] + Sodium [cytosol]
   Genes: k141_139_276 or k141_162_87

5. D sorbitol transport in via proton symport
   H+ [extracellular space] + D-Sorbitol [extracellular space] => H+ [cytosol] + D-Sorbitol [cytosol]
   Genes: k141_116_16

6. XANt3
   Uracil [extracellular space] + Xanthine [extracellular space] => Uracil [cytosol] + Xanthine [cytosol]
   Genes: k141_88_57

7. Major Facilitator(MFS) TCDB:2.A.18.6.3
   L-Aspartate [extracellular space] + Sodium [extracellular space] => L-Aspartate [cytosol] + Sodium [cytosol]
   Genes: k141_116_20 or k141_120_61 or k141_154_170

8. Major Facilitator(MFS) TCDB:2.A.1.14.6
   Sodium [extracellular space] + Phosphate [extracellular space] => Sodium [cytosol] + Phosphate [cytosol]
   Genes: k141_120_126

Subsystem: Secondary transporters